One subsystem of EMBL GEMs Bhargavaea cecembensis B C2, a genome-scale metabolic model of Bhargavaea cecembensis B C2: 3 reactions and 3 genes.
The model file names no subsystems; reactions are grouped by the subsystem or pathway that their identifiers have in BiGG, VMH, KEGG or MetaCyc, so a group may be only a fragment of its pathway.

1. L-alanine dehydrogenase, EC 1.4.1.1
   L-Alanine + H2O + NAD+ → H+ + NADH + Ammonium + Pyruvate  (cytosol)
   Genes: WP_040226601.1 or WP_040229190.1

2. Pyridoxal-5-phosphate synthase
   Glyceraldehyde 3-phosphate + L-Glutamine + Alpha-D-Ribose 5-phosphate → L-Glutamate + H+ + 3 H2O + Phosphate + Pyridoxal 5'-phosphate  (cytosol)

3. Ornithine transacetylase, EC 2.3.1.35
   N2-Acetyl-L-ornithine + L-Glutamate ⇌ N-Acetyl-L-glutamate + Ornithine  (cytosol)
   Genes: WP_040226676.1

Genes: WP_040226601.1, WP_040229190.1, WP_040226676.1

Subsystem: Amino Acid Metabolism